Nucleotide metabolism - Meiothermus ruber DSM 1279
KEGG pathway mre01232
Organism: Meiothermus ruber DSM 1279 (Prokaryotes > Bacteria > Deinococcota > Meiothermus)
The steps and any description are KEGG's general ones. This genome's genes are matched to them by orthology.
Class: Pathway map

Deoxyribonucleotide biosynthesis, ADP/GDP/CDP/UDP => dATP/dGTP/dCTP/dUTP (module M00053, complete in this genome)
1. ADP => dADP. dADP + Thioredoxin disulfide + H2O <=> Thioredoxin + ADP (R02017, EC 1.17.4.1). Catalysed by ribonucleoside-diphosphate reductase alpha chain: K649_04485, K649_12080; ribonucleoside-diphosphate reductase beta chain: K649_04480.
2. dADP <=> dATP. ATP + dADP <=> ADP + dATP (R01137, EC 2.7.4.6). Catalysed by nucleoside-diphosphate kinase: ndk (K649_07580).
3. New starting compound: GDP => dGDP. dGDP + Thioredoxin disulfide + H2O <=> GDP + Thioredoxin (R02019, EC 1.17.4.1). Catalysed by ribonucleoside-diphosphate reductase alpha chain: K649_04485, K649_12080; ribonucleoside-diphosphate reductase beta chain: K649_04480.
4. dGDP <=> dGTP. ATP + dGDP <=> ADP + dGTP (R01857, EC 2.7.4.6). Catalysed by nucleoside-diphosphate kinase: ndk.
5. New starting compound: CDP => dCDP. dCDP + Thioredoxin disulfide + H2O <=> Thioredoxin + CDP (R02024, EC 1.17.4.1). Catalysed by ribonucleoside-diphosphate reductase alpha chain: K649_04485, K649_12080; ribonucleoside-diphosphate reductase beta chain: K649_04480.
6. dCDP <=> dCTP. ATP + dCDP <=> ADP + dCTP (R02326, EC 2.7.4.6). Catalysed by nucleoside-diphosphate kinase: ndk.
7. New starting compound: UDP <=> dUDP. dUDP + Thioredoxin disulfide + H2O <=> Thioredoxin + UDP (R02018, EC 1.17.4.1). Catalysed by ribonucleoside-diphosphate reductase alpha chain: K649_04485, K649_12080; ribonucleoside-diphosphate reductase beta chain: K649_04480.
8. dUDP <=> dUTP. ATP + dUDP <=> ADP + dUTP (R02331, EC 2.7.4.6). Catalysed by nucleoside-diphosphate kinase: ndk.

Guanine ribonucleotide biosynthesis, IMP => GDP,GTP (module M00050, complete in this genome)
1. IMP => Xanthosine 5'-phosphate. IMP + NAD+ + H2O <=> Xanthosine 5'-phosphate + NADH + H+ (R01130, EC 1.1.1.205). Catalysed by IMP dehydrogenase: K649_03785, K649_07750.
2. Xanthosine 5'-phosphate => GMP. ATP + Xanthosine 5'-phosphate + Ammonia <=> AMP + Diphosphate + GMP (R01230, EC 6.3.5.2). Catalysed by GMP synthase (glutamine-hydrolysing): guaA (K649_12875). Alternatively: ATP + Xanthosine 5'-phosphate + L-Glutamine + H2O <=> AMP + Diphosphate + GMP + L-Glutamate (R01231, EC 6.3.5.2). Catalysed by GMP synthase (glutamine-hydrolysing): guaA.
3. GMP <=> GDP. ATP + GMP <=> ADP + GDP (R00332, EC 2.7.4.8). Catalysed by guanylate kinase: gmk (K649_12070).
4. GDP <=> GTP. ATP + GDP <=> ADP + GTP (R00330, EC 2.7.4.6). Catalysed by nucleoside-diphosphate kinase: ndk.

Pyrimidine ribonucleotide biosynthesis, UMP => UDP/UTP,CDP/CTP (module M00052, complete in this genome)
1. UMP <=> UDP. ATP + UMP <=> ADP + UDP (R00158, EC 2.7.4.22). Catalysed by uridylate kinase: pyrH (K649_13645).
2. UDP <=> UTP. ATP + UDP <=> ADP + UTP (R00156, EC 2.7.4.6). Catalysed by nucleoside-diphosphate kinase: ndk.
3. UTP => CTP. ATP + UTP + Ammonia <=> ADP + Orthophosphate + CTP (R00571, EC 6.3.4.2). Catalysed by CTP synthase: pyrG (K649_15375). Alternatively: ATP + UTP + L-Glutamine + H2O <=> ADP + Orthophosphate + CTP + L-Glutamate (R00573, EC 6.3.4.2). Catalysed by CTP synthase: pyrG.
4. CTP <=> CDP. ATP + CDP <=> ADP + CTP (R00570, EC 2.7.4.6). Catalysed by nucleoside-diphosphate kinase: ndk.

Adenine ribonucleotide degradation, AMP => Urate (module M00958, complete in this genome)
1. AMP => IMP. Reaction R00181. No gene is listed for this step.
2. IMP => Inosine. IMP + H2O <=> Inosine + Orthophosphate (R01126, EC 3.1.3.5). Catalysed by 5'/3'-nucleotidase: surE (K649_05150), K649_05665; 5'-nucleotidase / UDP-sugar diphosphatase: K649_09310.
3. From the substrate of step 1: AMP => Adenosine. AMP + H2O <=> Adenosine + Orthophosphate (R00183, EC 3.1.3.5). Catalysed by 5'/3'-nucleotidase: surE, K649_05665; 5'-nucleotidase / UDP-sugar diphosphatase: K649_09310.
4. Adenosine => Inosine. Adenosine + H2O <=> Inosine + Ammonia (R01560, EC 3.5.4.4). Catalysed by purine-nucleoside/S-methyl-5'-thioadenosine phosphorylase / adenosine deaminase: K649_04375.
5. Inosine <=> Hypoxanthine. Inosine + Orthophosphate <=> Hypoxanthine + alpha-D-Ribose 1-phosphate (R01863, EC 2.4.2.1). Catalysed by purine-nucleoside phosphorylase: K649_14045; purine-nucleoside phosphorylase: deoD (K649_07785); purine-nucleoside/S-methyl-5'-thioadenosine phosphorylase / adenosine deaminase: K649_04375.
6. Hypoxanthine => Xanthine. Hypoxanthine + NAD+ + H2O <=> Xanthine + NADH + H+ (R01768, EC 1.17.1.4). Catalysed by xanthine dehydrogenase small subunit: K649_15305; xanthine dehydrogenase large subunit: K649_15300.
7. Xanthine => Urate. Xanthine + NAD+ + H2O <=> Urate + NADH + H+ (R02103, EC 1.17.1.4). Catalysed by xanthine dehydrogenase small subunit: K649_15305; xanthine dehydrogenase large subunit: K649_15300.

Adenine ribonucleotide biosynthesis, IMP => ADP,ATP (module M00049, complete in this genome)
1. IMP => N6-(1,2-Dicarboxyethyl)-AMP. GTP + IMP + L-Aspartate <=> GDP + Orthophosphate + N6-(1,2-Dicarboxyethyl)-AMP (R01135, EC 6.3.4.4). Catalysed by adenylosuccinate synthase: K649_01250.
2. N6-(1,2-Dicarboxyethyl)-AMP => AMP. N6-(1,2-Dicarboxyethyl)-AMP <=> Fumarate + AMP (R01083, EC 4.3.2.2). Catalysed by adenylosuccinate lyase: K649_11065.
3. AMP <=> ADP. ATP + AMP <=> 2 ADP (R00127, EC 2.7.4.3). Catalysed by adenylate kinase: K649_09550.
4. ADP <=> ATP. ATP + NDP <=> ADP + Nucleoside triphosphate (R00331, EC 2.7.4.6). Catalysed by nucleoside-diphosphate kinase: ndk.

Guanine ribonucleotide degradation, GMP => Urate (module M00959, complete in this genome)
1. GMP => Guanosine. GMP + H2O <=> Guanosine + Orthophosphate (R01227, EC 3.1.3.5). Catalysed by 5'/3'-nucleotidase: surE, K649_05665; 5'-nucleotidase / UDP-sugar diphosphatase: K649_09310.
2. Guanosine <=> Guanine. Guanosine + Orthophosphate <=> Guanine + alpha-D-Ribose 1-phosphate (R02147, EC 2.4.2.1). Catalysed by purine-nucleoside phosphorylase: K649_14045; purine-nucleoside phosphorylase: deoD; purine-nucleoside/S-methyl-5'-thioadenosine phosphorylase / adenosine deaminase: K649_04375.
3. Guanine => Xanthine. Guanine + H2O <=> Xanthine + Ammonia (R01676, EC 3.5.4.3). Catalysed by guanine deaminase: K649_15255.
4. Xanthine => Urate. Reaction R02103 (K649_15305, K649_15300), as in step 7 of module M00958.

Pyrimidine deoxyribonucleotide biosynthesis, UDP => dTTP (module M00938, partly present)
1. UDP <=> dUDP. Reaction R02018 (K649_04485, K649_12080, K649_04480), as in step 7 of module M00053.
2. dUDP <=> dUTP. Reaction R02331 (ndk), as in step 8 of module M00053.
3. dUTP => dUMP. Reaction R02100. No gene is listed for this step.
4. dUMP => dTMP. dUMP + 5,10-Methylenetetrahydrofolate <=> Dihydrofolate + dTMP (R02101, EC 2.1.1.45). Catalysed by thymidylate synthase: thyA (K649_13290).
5. dTMP => dTDP. ATP + dTMP <=> ADP + dTDP (R02094, EC 2.7.4.9). Catalysed by dTMP kinase: K649_10025.
6. dTDP <=> dTTP. ATP + dTDP <=> ADP + dTTP (R02093, EC 2.7.4.6). Catalysed by nucleoside-diphosphate kinase: ndk.

Further reactions
Adenine <=> AMP. AMP + Diphosphate <=> Adenine + 5-Phospho-alpha-D-ribose 1-diphosphate (R00190, EC 2.4.2.7). Catalysed by adenine phosphoribosyltransferase: K649_03120, K649_03125.
Adenine => Hypoxanthine. Adenine + H2O <=> Hypoxanthine + Ammonia (R01244, EC 3.5.4.2). Catalysed by adenine deaminase: K649_15260.
Hypoxanthine => IMP. IMP + Diphosphate <=> Hypoxanthine + 5-Phospho-alpha-D-ribose 1-diphosphate (R01132, EC 2.4.2.8). Catalysed by hypoxanthine phosphoribosyltransferase: K649_08775.
dGTP => Deoxyguanosine. dGTP + H2O <=> Deoxyguanosine + Triphosphate (R01856, EC 3.1.5.1). Catalysed by dGTPase: K649_04000.
dGMP => Deoxyguanosine. dGMP + H2O <=> Deoxyguanosine + Orthophosphate (R01968, EC 3.1.3.5). Catalysed by 5'/3'-nucleotidase: surE, K649_05665; 5'-nucleotidase / UDP-sugar diphosphatase: K649_09310.
Deoxyguanosine <=> Guanine. Deoxyguanosine + Orthophosphate <=> Guanine + 2-Deoxy-D-ribose 1-phosphate (R01969, EC 2.4.2.1). Catalysed by purine-nucleoside phosphorylase: K649_14045; purine-nucleoside phosphorylase: deoD.
Guanine => GMP. GMP + Diphosphate <=> Guanine + 5-Phospho-alpha-D-ribose 1-diphosphate (R01229, EC 2.4.2.8). Catalysed by hypoxanthine phosphoribosyltransferase: K649_08775.
dGMP <=> dGDP. ATP + dGMP <=> ADP + dGDP (R02090, EC 2.7.4.8). Catalysed by guanylate kinase: gmk.
Uracil => UMP. UMP + Diphosphate <=> Uracil + 5-Phospho-alpha-D-ribose 1-diphosphate (R00966, EC 2.4.2.9). Catalysed by uracil phosphoribosyltransferase: K649_10560; pyrimidine operon attenuation protein / uracil phosphoribosyltransferase: K649_03425.
UMP => Uridine. UMP + H2O <=> Uridine + Orthophosphate (R00963, EC 3.1.3.5). Catalysed by 5'/3'-nucleotidase: surE, K649_05665; 5'-nucleotidase / UDP-sugar diphosphatase: K649_09310.
Uridine => UMP. ATP + Uridine <=> ADP + UMP (R00964, EC 2.7.1.48). Catalysed by uridine kinase: K649_10710.
Uridine => UMP. GTP + Uridine <=> GDP + UMP (R00968, EC 2.7.1.48). Catalysed by uridine kinase: K649_10710.
Uridine <=> Uracil. Uridine + Orthophosphate <=> Uracil + alpha-D-Ribose 1-phosphate (R01876, EC 2.4.2.3). Catalysed by uridine phosphorylase: K649_11555.
CMP => Cytidine. CMP + H2O <=> Cytidine + Orthophosphate (R00511, EC 3.1.3.5). Catalysed by 5'/3'-nucleotidase: surE, K649_05665; 5'-nucleotidase / UDP-sugar diphosphatase: K649_09310.
Cytidine => CMP. ATP + Cytidine <=> ADP + CMP (R00513, EC 2.7.1.48). Catalysed by uridine kinase: K649_10710.
CMP <=> CDP. ATP + CMP <=> ADP + CDP (R00512, EC 2.7.4.25). Catalysed by CMP/dCMP kinase: K649_02015.
Cytidine => CMP. GTP + Cytidine <=> GDP + CMP (R00517, EC 2.7.1.48). Catalysed by uridine kinase: K649_10710.
Cytidine => Uridine. Cytidine + H2O <=> Uridine + Ammonia (R01878, EC 3.5.4.5). Catalysed by cytidine deaminase: K649_13385.
dUMP => dUDP. ATP + dUMP <=> ADP + dUDP (R02098, EC 2.7.4.9). Catalysed by dTMP kinase: K649_10025.
dUMP => Deoxyuridine. dUMP + H2O <=> Deoxyuridine + Orthophosphate (R02102, EC 3.1.3.5). Catalysed by 5'/3'-nucleotidase: surE, K649_05665; 5'-nucleotidase / UDP-sugar diphosphatase: K649_09310.
Deoxyuridine => dUMP. ATP + Deoxyuridine <=> ADP + dUMP (R02099, EC 2.7.1.21). Catalysed by thymidine kinase: K649_06425.
dCMP => Deoxycytidine. dCMP + H2O <=> Deoxycytidine + Orthophosphate (R01664, EC 3.1.3.5). Catalysed by 5'/3'-nucleotidase: surE, K649_05665; 5'-nucleotidase / UDP-sugar diphosphatase: K649_09310.
Deoxycytidine => dCMP. ATP + Deoxycytidine <=> ADP + dCMP (R01666, EC 2.7.1.74). Catalysed by deoxyadenosine/deoxycytidine kinase: K649_09620.
dCMP <=> dCDP. ATP + dCMP <=> ADP + dCDP (R01665, EC 2.7.4.25). Catalysed by CMP/dCMP kinase: K649_02015.
Deoxycytidine => Deoxyuridine. Deoxycytidine + H2O <=> Deoxyuridine + Ammonia (R02485, EC 3.5.4.5). Catalysed by cytidine deaminase: K649_13385.
dCTP => dUTP. dCTP + H2O <=> dUTP + Ammonia (R02325, EC 3.5.4.13). Catalysed by dCTP deaminase: dcd (K649_08365).
dTMP => Thymidine. dTMP + H2O <=> Thymidine + Orthophosphate (R01569, EC 3.1.3.5). Catalysed by 5'/3'-nucleotidase: surE, K649_05665; 5'-nucleotidase / UDP-sugar diphosphatase: K649_09310.
Thymidine => dTMP. ATP + Thymidine <=> ADP + dTMP (R01567, EC 2.7.1.21). Catalysed by thymidine kinase: K649_06425.
dTTP => dTMP. dTTP + H2O <=> dTMP + Diphosphate (R11323, EC 3.6.1.-). Catalysed by nucleoside triphosphate pyrophosphatase: K649_11345.
Adenosine <=> Adenine. Adenosine + Orthophosphate <=> Adenine + alpha-D-Ribose 1-phosphate (R01561, EC 2.4.2.1). Catalysed by purine-nucleoside phosphorylase: K649_14045; purine-nucleoside phosphorylase: deoD; purine-nucleoside/S-methyl-5'-thioadenosine phosphorylase / adenosine deaminase: K649_04375.
Xanthine => Xanthosine 5'-phosphate. Xanthosine 5'-phosphate + Diphosphate <=> Xanthine + 5-Phospho-alpha-D-ribose 1-diphosphate (R02142, EC 2.4.2.8). Catalysed by hypoxanthine phosphoribosyltransferase: K649_08775.
Xanthosine 5'-phosphate => Xanthosine. Xanthosine 5'-phosphate + H2O <=> Xanthosine + Orthophosphate (R02719, EC 3.1.3.5). Catalysed by 5'/3'-nucleotidase: surE, K649_05665; 5'-nucleotidase / UDP-sugar diphosphatase: K649_09310.
Xanthosine <=> Xanthine. Xanthosine + Orthophosphate <=> Xanthine + alpha-D-Ribose 1-phosphate (R02297, EC 2.4.2.1). Catalysed by purine-nucleoside phosphorylase: K649_14045; purine-nucleoside phosphorylase: deoD.
UTP => UMP. UTP + H2O <=> UMP + Diphosphate (R00662, EC 3.6.1.-). Catalysed by nucleoside triphosphate pyrophosphatase: K649_11345.
CTP => CMP. CTP + H2O <=> CMP + Diphosphate (R00515, EC 3.6.1.-). Catalysed by nucleoside triphosphate pyrophosphatase: K649_11345.
XTP => Xanthosine 5'-phosphate. XTP + H2O <=> Xanthosine 5'-phosphate + Diphosphate (R02720, EC 3.6.1.66). Catalysed by XTP/dITP diphosphohydrolase: K649_05170.
dIDP <=> dITP. ATP + dIDP <=> ADP + dITP (R03530, EC 2.7.4.6). Catalysed by nucleoside-diphosphate kinase: ndk.
dITP => 2'-Deoxyinosine 5'-phosphate. dITP + H2O <=> 2'-Deoxyinosine 5'-phosphate + Diphosphate (R03531, EC 3.6.1.66). Catalysed by XTP/dITP diphosphohydrolase: K649_05170.
2'-Deoxyinosine 5'-phosphate => Deoxyinosine. 2'-Deoxyinosine 5'-phosphate + H2O <=> Deoxyinosine + Orthophosphate (R12958, EC 3.1.3.5). Catalysed by 5'/3'-nucleotidase: surE, K649_05665; 5'-nucleotidase / UDP-sugar diphosphatase: K649_09310.
Deoxyinosine <=> Hypoxanthine. Deoxyinosine + Orthophosphate <=> Hypoxanthine + 2-Deoxy-D-ribose 1-phosphate (R02748, EC 2.4.2.1). Catalysed by purine-nucleoside phosphorylase: K649_14045; purine-nucleoside phosphorylase: deoD.
XTP => XDP. XTP + H2O <=> XDP + Orthophosphate (R12589, EC 3.6.1.73). Catalysed by inosine/xanthosine triphosphatase: K649_08925.
ITP => IDP. ITP + H2O <=> IDP + Orthophosphate (R00719, EC 3.6.1.73). Catalysed by inosine/xanthosine triphosphatase: K649_08925.
IDP <=> ITP. ATP + IDP <=> ADP + ITP (R00722, EC 2.7.4.6). Catalysed by nucleoside-diphosphate kinase: ndk.
dAMP <=> dADP. ATP + dAMP <=> ADP + dADP (R01547, EC 2.7.4.3). Catalysed by adenylate kinase: K649_09550.
dAMP => Deoxyadenosine. dAMP + H2O <=> Deoxyadenosine + Orthophosphate (R02088, EC 3.1.3.5). Catalysed by 5'/3'-nucleotidase: surE, K649_05665; 5'-nucleotidase / UDP-sugar diphosphatase: K649_09310.
Deoxyadenosine => dAMP. ATP + Deoxyadenosine <=> ADP + dAMP (R02089, EC 2.7.1.76). Catalysed by deoxyadenosine/deoxycytidine kinase: K649_09620.
Deoxyadenosine <=> Adenine. Deoxyadenosine + Orthophosphate <=> Adenine + 2-Deoxy-D-ribose 1-phosphate (R02557, EC 2.4.2.1). Catalysed by purine-nucleoside phosphorylase: K649_14045; purine-nucleoside phosphorylase: deoD.

Modules complete in this genome
Adenine ribonucleotide biosynthesis, IMP => ADP,ATP (M00049)
Guanine ribonucleotide biosynthesis, IMP => GDP,GTP (M00050)
Pyrimidine ribonucleotide biosynthesis, UMP => UDP/UTP,CDP/CTP (M00052)
Deoxyribonucleotide biosynthesis, ADP/GDP/CDP/UDP => dATP/dGTP/dCTP/dUTP (M00053)
Guanine ribonucleotide degradation, GMP => Urate (M00959)
Adenine ribonucleotide degradation, AMP => Urate (M00958)
